Nostoc-punctiforme (paromita98/RECONSTRUCTION-OF-GENOME-SCALE-METABOLIC-MODEL): L-proline degradation I
Organism: Nostoc punctiforme
8 reactions and 2 genes.

1. L-Glutamate 5-semialdehyde:NAD+ oxidoreductase, EC 1.2.1.88, 1.5.1.12
   H2O + NAD + L-Glutamate5-semialdehyde -> 2 H+ + NADH + L-Glutamate  (cytosol)
   Genes: NC_010628_1_1438451_1439875 or NC_010628_1_6551287_6552795

2. L-glutamate 5-semialdehyde dehydratase (spontaneous)
   L-Glutamate5-semialdehyde -> H2O + H+ + 1-Pyrroline-5-carboxylate  (cytosol)

3. (S)-1-pyrroline-5-carboxylate:NAD+ oxidoreductase, EC 1.2.1.88, 1.5.1.12
   2 H2O + NAD + 1-Pyrroline-5-carboxylate -> H+ + NADH + L-Glutamate  (cytosol)
   Genes: NC_010628_1_1438451_1439875 or NC_010628_1_6551287_6552795

4. (S)-1-pyrroline-5-carboxylate:NADP+ oxidoreductase, EC 1.2.1.88, 1.5.1.12
   2 H2O + NADP + 1-Pyrroline-5-carboxylate -> H+ + L-Glutamate + NADPH  (cytosol)
   Genes: NC_010628_1_1438451_1439875 or NC_010628_1_6551287_6552795

5. L-1-Pyrroline-3-hydroxy-5-carboxylate:NAD+ oxidoreductase, EC 1.2.1.88, 1.5.1.12
   2 H2O + NAD + 3-Hydroxy-L-1-pyrroline-5-carboxylate <-> H+ + NADH + 4-Hydroxy-L-glutamate  (cytosol)
   Genes: NC_010628_1_1438451_1439875 or NC_010628_1_6551287_6552795

6. L-1-Pyrroline-3-hydroxy-5-carboxylate:NADP+ oxidoreductase, EC 1.2.1.88, 1.5.1.12
   2 H2O + NADP + 3-Hydroxy-L-1-pyrroline-5-carboxylate <-> H+ + NADPH + 4-Hydroxy-L-glutamate  (cytosol)
   Genes: NC_010628_1_1438451_1439875 or NC_010628_1_6551287_6552795

7. L-erythro-4-Hydroxyglutamate:NAD+ oxidoreductase, EC 1.2.1.88, 1.5.1.12
   2 H+ + NADH + 4-Hydroxy-L-glutamate <-> H2O + NAD + L-4-Hydroxyglutamatesemialdehyde  (cytosol)
   Genes: NC_010628_1_1438451_1439875 or NC_010628_1_6551287_6552795

8. proline oxidase, EC 1.5.1.2
   L-Proline + Ubiquinone-8 -> H+ + 1-Pyrroline-5-carboxylate + Ubiquinol-8  (cytosol)

Genes: NC_010628_1_1438451_1439875, NC_010628_1_6551287_6552795